UTI89 (PaulineGHG/aucomana), a genome-scale metabolic model of an organism or community that the file does not name: subsystems with one or two reactions (part 5 of 7)

NADH to cytochrome bo oxidase electron transfer I
1. NADH dehydrogenase I (NADH-DEHYDROG-A-RXN)
   5 H+ [cytosol] + a ubiquinone [cytosol] + NADH [cytosol] ⇌ 4 H+ [extracellular] + NAD+ [cytosol] + an ubiquinol [cytosol]
   Genes: (UTI89_C2560) or (UTI89_C2563) or (UTI89_C2558) or (UTI89_C0327) or (UTI89_C2561) or (UTI89_C2568) or (UTI89_C2557) or (UTI89_C4809 and UTI89_C4620) or (UTI89_C1237) or (UTI89_C2562) or (UTI89_C2556) or (UTI89_C2565) or (UTI89_C2559) or (UTI89_C2566) or (UTI89_C2564) or (UTI89_C2567) or (UTI89_C0872) or (UTI89_C1220) or (UTI89_C3398)
2. cytochrome o ubiquinol oxidase C subunit (RXN0-5268)
   2 an ubiquinol [cytosol] + dioxygen [cytosol] + 5 H+ [cytosol] → 2 H2O [cytosol] + 2 a ubiquinone [cytosol] + 5 H+ [extracellular]
   Genes: (UTI89_C0456) or (UTI89_C0455) or (UTI89_C0454) or (UTI89_C0451) or (UTI89_C0452)

menaquinol-4 biosynthesis II
1. NADH dehydrogenase (quinone) (NADH-DEHYDROGENASE-QUINONE-RXN)
   NADH + menadione + H+ → NAD+ + menadiol  (cytosol)
   Genes: (UTI89_C2568) or (UTI89_C2563) or (UTI89_C2566) or (UTI89_C2556) or (UTI89_C2565) or (UTI89_C2562) or (UTI89_C2557) or (UTI89_C2559) or (UTI89_C2564) or (UTI89_C2561) or (UTI89_C2560) or (UTI89_C2567) or (UTI89_C2558)

NAD salvage pathway III (to nicotinamide riboside)
1. NADH pyrophosphatase (NADPYROPHOSPHAT-RXN)
   NAD+ + H2O → β-nicotinamide D-ribonucleotide + AMP + 2 H+  (cytosol)
   Genes: UTI89_C3823
2. UDP-sugar hydrolase (5'-nucleotidase) (RXN-5841)
   β-nicotinamide D-ribonucleotide + H2O → 1-(β-D ribofuranosyl)nicotinamide + phosphate  (cytosol)
   Genes: (UTI89_C3115) or (UTI89_C5083) or (UTI89_C2573) or (UTI89_C4527 and UTI89_C4530 and UTI89_C4528) or (UTI89_C0508)

aldoxime degradation
1. pyrazinamidase/nicotinamidase (NICOTINAMID-RXN)
   H2O + nicotinamide → ammonium + nicotinate  (cytosol)
   Genes: (UTI89_C1964) or (UTI89_C4409)

nitrate reduction V (assimilatory)
1. cytochrome c protein, subunit of nitrate reductase, periplasmic (NITRATE-REDUCTASE-NADPH-RXN)
   H+ + nitrate + NADPH → nitrite + NADP+ + H2O  (cytosol)
   Genes: (UTI89_C2484) or (UTI89_C1686) or (UTI89_C1422) or (UTI89_C1424) or (UTI89_C1421) or (UTI89_C1683) or (UTI89_C1685) or (UTI89_C1684) or (UTI89_C1423) or (UTI89_C2482) or (UTI89_C2483) or (UTI89_C2481) or (UTI89_C2480) or (UTI89_C2485)
2. nitrite reductase [NAD(P)H] (RXN0-6377)
   nitrite + 3 NAD(P)H + 5 H+ → ammonium + 3 NAD(P)+ + 2 H2O  (cytosol)
   Genes: (UTI89_C3870) or (UTI89_C3869)

ammonia oxidation II (anaerobic)
1. FtsI suppressor (NITRITE-REDUCTASE-CYTOCHROME-RXN)
   nitrite + a reduced c-type cytochrome + 2 H+ → nitric oxide + H2O + an oxidized c-type cytochrome  (cytosol)
   Genes: UTI89_C3443

nitrate reduction VII (denitrification)
1. FtsI suppressor (NITRITE-REDUCTASE-CYTOCHROME-RXN)
   nitrite + a reduced c-type cytochrome + 2 H+ → nitric oxide + H2O + an oxidized c-type cytochrome  (cytosol)
   Genes: UTI89_C3443

nitrifier denitrification
1. FtsI suppressor (NITRITE-REDUCTASE-CYTOCHROME-RXN)
   nitrite + a reduced c-type cytochrome + 2 H+ → nitric oxide + H2O + an oxidized c-type cytochrome  (cytosol)
   Genes: UTI89_C3443

nitrite-dependent anaerobic methane oxidation
1. FtsI suppressor (NITRITE-REDUCTASE-CYTOCHROME-RXN)
   nitrite + a reduced c-type cytochrome + 2 H+ → nitric oxide + H2O + an oxidized c-type cytochrome  (cytosol)
   Genes: UTI89_C3443

nitrogen fixation I (ferredoxin)
1. putative ATPase (NITROGENASE-RXN)
   8 a reduced ferredoxin [iron-sulfur] cluster + N2 + 16 ATP + 16 H2O → 2 ammonium + 16 ADP + 16 phosphate + 6 H+ + 8 an oxidized ferredoxin [iron-sulfur] cluster + H2  (cytosol)
   Genes: UTI89_C2387

hydroxymethylpyrimidine salvage
1. ATP:4-amino-5-hydroxymethyl-2-methylpyrimidine 5-phosphotransferase (OHMETPYRKIN-RXN)
   ATP + 4-amino-2-methyl-5-pyrimidinemethanol → H+ + ADP + 4-amino-2-methyl-5-(phosphooxymethyl)pyrimidine  (cytosol)
   Genes: (UTI89_C2752) or (UTI89_C2377)
2. phosphomethylpyrimidine kinase (PYRIMSYN3-RXN)
   4-amino-2-methyl-5-(phosphooxymethyl)pyrimidine + ATP → 4-amino-2-methyl-5-(diphosphooxymethyl)pyrimidine + ADP  (cytosol)
   Genes: UTI89_C2377

putrescine biosynthesis III
1. lysine decarboxylase, constitutive (ORNDECARBOX-RXN)
   H+ + L-ornithine → CO2 + putrescine  (cytosol)
   Genes: (UTI89_C0695) or (UTI89_C3356) or (UTI89_C0201)

superpathway of ornithine degradation
1. lysine decarboxylase, constitutive (ORNDECARBOX-RXN)
   H+ + L-ornithine → CO2 + putrescine  (cytosol)
   Genes: (UTI89_C0695) or (UTI89_C3356) or (UTI89_C0201)
2. rxn05118 (RXN-6423)
   4-aminobutanal ⇌ 1-pyrroline + H2O  (cytosol)

L-arginine degradation I (arginase pathway)
1. Ornithine--oxo-glutarate aminotransferase (ORNITHINE-GLU-AMINOTRANSFERASE-RXN)
   2-oxoglutarate + L-ornithine ⇌ L-glutamate-5-semialdehyde + L-glutamate  (cytosol)
   Genes: UTI89_C3511
2. delta-1-pyrroline-5-carboxylate dehydrogenase (RXN-14116)
   L-glutamate-5-semialdehyde + H2O + NAD+ → L-glutamate + NADH + 2 H+  (cytosol)
   Genes: UTI89_C1077

syringate degradation
1. NADP-dependent malate dehydrogenase (OXALODECARB-RXN)
   oxaloacetate + H+ → pyruvate + CO2  (cytosol)
   Genes: (UTI89_C1697) or (UTI89_C2787) or (UTI89_C2053)

methylgallate degradation
1. 4-Hydroxy-4-carboxymethyl-2-oxoglutarate pyruvate-lyase (RXN-2464)
   2-hydroxy-4-oxobutane-1,2,4-tricarboxylate ⇌ pyruvate + oxaloacetate  (cytosol)
   Genes: UTI89_C3547
2. NADP-dependent malate dehydrogenase (OXALODECARB-RXN)
   oxaloacetate + H+ → pyruvate + CO2  (cytosol)
   Genes: (UTI89_C1697) or (UTI89_C2787) or (UTI89_C2053)

protocatechuate degradation I (meta-cleavage pathway)
1. 4-Hydroxy-4-carboxymethyl-2-oxoglutarate pyruvate-lyase (RXN-2464)
   2-hydroxy-4-oxobutane-1,2,4-tricarboxylate ⇌ pyruvate + oxaloacetate  (cytosol)
   Genes: UTI89_C3547
2. NADP-dependent malate dehydrogenase (OXALODECARB-RXN)
   oxaloacetate + H+ → pyruvate + CO2  (cytosol)
   Genes: (UTI89_C1697) or (UTI89_C2787) or (UTI89_C2053)

oxalate degradation II
1. Oxalyl-CoA carboxy-lyase (OXALYL-COA-DECARBOXYLASE-RXN)
   H+ + oxalyl-CoA → CO2 + formyl-CoA  (cytosol)
   Genes: UTI89_C2705
2. formyl-coenzyme A transferase monomer (RXN0-1382)
   formyl-CoA + oxalate ⇌ formate + oxalyl-CoA  (cytosol)
   Genes: UTI89_C2706

chloramphenicol biosynthesis
1. para-aminobenzoate synthase component I (PABASYN-RXN)
   chorismate + L-glutamine ⇌ 4-amino-4-deoxychorismate + L-glutamate  (cytosol)
   Genes: (UTI89_C3863) or (UTI89_C2008) or (UTI89_C3943)

phosphopantothenate biosynthesis II
1. hypothetical protein YggC (PANTOTHENATE-KIN-RXN)
   (R)-pantothenate + ATP → H+ + (R)-4'-phosphopantothenate + ADP  (cytosol)
   Genes: (UTI89_C3802) or (UTI89_C3316)

superpathway of coenzyme A biosynthesis III (mammals)
1. hypothetical protein YggC (PANTOTHENATE-KIN-RXN)
   (R)-pantothenate + ATP → H+ + (R)-4'-phosphopantothenate + ADP  (cytosol)
   Genes: (UTI89_C3802) or (UTI89_C3316)

CO2 fixation into oxaloacetate (anaplerotic)
1. phosphoenolpyruvate carboxylase subunit (PEPCARBOX-RXN)
   phosphoenolpyruvate + hydrogencarbonate → phosphate + oxaloacetate  (cytosol)
   Genes: UTI89_C4547
2. carnitine operon protein CaiE (RXN0-5224)
   hydrogencarbonate + H+ ⇌ CO2 + H2O  (cytosol)
   Genes: (UTI89_C0041) or (UTI89_C0139) or (UTI89_C1400)

Methanobacterium thermoautotrophicum biosynthetic metabolism
1. phosphoenolpyruvate carboxylase subunit (PEPCARBOX-RXN)
   phosphoenolpyruvate + hydrogencarbonate → phosphate + oxaloacetate  (cytosol)
   Genes: UTI89_C4547

sucrose biosynthesis III
1. glucose-6-phosphate isomerase (PGLUCISOM-RXN)
   D-glucopyranose 6-phosphate ⇌ β-D-fructofuranose 6-phosphate  (cytosol)
   Genes: UTI89_C4593

D-sorbitol biosynthesis I
1. glucose-6-phosphate isomerase (PGLUCISOM-RXN)
   D-glucopyranose 6-phosphate ⇌ β-D-fructofuranose 6-phosphate  (cytosol)
   Genes: UTI89_C4593

chitin biosynthesis
1. phosphoglucomutase (PHOSPHOGLUCMUT-RXN)
   α-D-glucopyranose 1-phosphate ⇌ D-glucopyranose 6-phosphate  (cytosol)
   Genes: UTI89_C0693
2. glucose-6-phosphate isomerase (PGLUCISOM-RXN)
   D-glucopyranose 6-phosphate ⇌ β-D-fructofuranose 6-phosphate  (cytosol)
   Genes: UTI89_C4593

L-cysteine biosynthesis IX (Trichomonas vaginalis)
1. 2-hydroxyacid dehydrogenase (PGLYCDEHYDROG-RXN)
   3-phospho-D-glycerate + NAD+ ⇌ H+ + 3-phosphooxypyruvate + NADH  (cytosol)
   Genes: (UTI89_C3299) or (UTI89_C3974) or (UTI89_C3212) or (UTI89_C1154)
2. phosphoserine aminotransferase (PSERTRANSAM-RXN)
   O-phospho-L-serine + 2-oxoglutarate ⇌ L-glutamate + 3-phosphooxypyruvate  (cytosol)
   Genes: (UTI89_C0900) or (UTI89_C0978)

phosphatidylglycerol biosynthesis II (non-plastidic)
1. hypothetical protein YnjF (PHOSPHAGLYPSYN-RXN)
   a CDP-diacylglycerol + sn-glycerol 3-phosphate → CMP + 1-(3-sn-phosphatidyl)-sn-glycerol 3-phosphate + H+  (cytosol)
   Genes: (UTI89_C1630) or (UTI89_C2113) or (UTI89_C1954)
2. hypothetical protein (PGPPHOSPHA-RXN)
   1-(3-sn-phosphatidyl)-sn-glycerol 3-phosphate + H2O → an L-1-phosphatidyl-sn-glycerol + phosphate  (cytosol)
   Genes: (UTI89_C1549) or (UTI89_C0441) or (UTI89_C2451)

cardiolipin biosynthesis II
1. hypothetical protein YnjF (PHOSPHAGLYPSYN-RXN)
   a CDP-diacylglycerol + sn-glycerol 3-phosphate → CMP + 1-(3-sn-phosphatidyl)-sn-glycerol 3-phosphate + H+  (cytosol)
   Genes: (UTI89_C1630) or (UTI89_C2113) or (UTI89_C1954)
2. hypothetical protein (PGPPHOSPHA-RXN)
   1-(3-sn-phosphatidyl)-sn-glycerol 3-phosphate + H2O → an L-1-phosphatidyl-sn-glycerol + phosphate  (cytosol)
   Genes: (UTI89_C1549) or (UTI89_C0441) or (UTI89_C2451)

cardiolipin biosynthesis III
1. hypothetical protein YnjF (PHOSPHAGLYPSYN-RXN)
   a CDP-diacylglycerol + sn-glycerol 3-phosphate → CMP + 1-(3-sn-phosphatidyl)-sn-glycerol 3-phosphate + H+  (cytosol)
   Genes: (UTI89_C1630) or (UTI89_C2113) or (UTI89_C1954)
2. hypothetical protein (PGPPHOSPHA-RXN)
   1-(3-sn-phosphatidyl)-sn-glycerol 3-phosphate + H2O → an L-1-phosphatidyl-sn-glycerol + phosphate  (cytosol)
   Genes: (UTI89_C1549) or (UTI89_C0441) or (UTI89_C2451)

phosphatidylglycerol biosynthesis I (plastidic)
1. hypothetical protein YnjF (PHOSPHAGLYPSYN-RXN)
   a CDP-diacylglycerol + sn-glycerol 3-phosphate → CMP + 1-(3-sn-phosphatidyl)-sn-glycerol 3-phosphate + H+  (cytosol)
   Genes: (UTI89_C1630) or (UTI89_C2113) or (UTI89_C1954)
2. hypothetical protein (PGPPHOSPHA-RXN)
   1-(3-sn-phosphatidyl)-sn-glycerol 3-phosphate + H2O → an L-1-phosphatidyl-sn-glycerol + phosphate  (cytosol)
   Genes: (UTI89_C1549) or (UTI89_C0441) or (UTI89_C2451)

sulfoacetaldehyde degradation I
1. phosphate acetyltransferase (PHOSACETYLTRANS-RXN)
   phosphate + acetyl-CoA ⇌ acetyl phosphate + CoA  (cytosol)
   Genes: (UTI89_C2581) or (UTI89_C2787) or (UTI89_C2782)

sulfolactate degradation II
1. phosphate acetyltransferase (PHOSACETYLTRANS-RXN)
   phosphate + acetyl-CoA ⇌ acetyl phosphate + CoA  (cytosol)
   Genes: (UTI89_C2581) or (UTI89_C2787) or (UTI89_C2782)

phosphatidylethanolamine biosynthesis I
1. CDP-diacylglycerol--serine O-phosphatidyltransferase (phophatidylserine synthase) (PHOSPHASERSYN-RXN)
   a CDP-diacylglycerol + L-serine → CMP + a 3-sn-phosphatidyl-L-serine + H+  (cytosol)
   Genes: UTI89_C2908
2. phosphatidylserine decarboxylase; phospholipid synthesis (PHOSPHASERDECARB-RXN)
   a 3-sn-phosphatidyl-L-serine + H+ → an L-1-phosphatidylethanolamine + CO2  (cytosol)
   Genes: UTI89_C4760

superpathway of phospholipid biosynthesis II (plants)
1. CDP-diacylglycerol--serine O-phosphatidyltransferase (phophatidylserine synthase) (PHOSPHASERSYN-RXN)
   a CDP-diacylglycerol + L-serine → CMP + a 3-sn-phosphatidyl-L-serine + H+  (cytosol)
   Genes: UTI89_C2908

3-phosphoinositide degradation
1. cell division protein ZipA (PHOSPHATIDYLINOSITOL-BISPHOSPHATASE-RXN)
   a 1-phosphatidyl-1D-myo-inositol 4,5-bisphosphate + H2O → a 1-phosphatidyl-1D-myo-inositol 4-phosphate + phosphate  (cytosol)
   Genes: UTI89_C2744

CDP-6-deoxy-D-gulose biosynthesis
1. phosphoglucomutase (PHOSPHOGLUCMUT-RXN)
   α-D-glucopyranose 1-phosphate ⇌ D-glucopyranose 6-phosphate  (cytosol)
   Genes: UTI89_C0693

starch degradation V
1. phosphoglucomutase (PHOSPHOGLUCMUT-RXN)
   α-D-glucopyranose 1-phosphate ⇌ D-glucopyranose 6-phosphate  (cytosol)
   Genes: UTI89_C0693
2. 4-α-glucosyltransferase (RXN-12193)
   a maltodextrin + D-glucopyranose ⇌ a maltodextrin + maltose  (cytosol)
   Genes: UTI89_C3917

phospholipases
1. phospholipase A1 precursor (PHOSPHOLIPASE-A1-RXN)
   a phosphatidylcholine + H2O → a 2-acyl-sn-glycero-3-phosphocholine + a fatty acid + H+  (cytosol)
   Genes: UTI89_C4384
2. Lecithinase A (PHOSPHOLIPASE-A2-RXN)
   a phosphatidylcholine + H2O → a 1-acyl-sn-glycero-3-phosphocholine + a fatty acid + H+  (cytosol)
   Genes: (UTI89_C5147) or (UTI89_C1430) or (UTI89_C4384)

L-phenylalanine biosynthesis III (cytosolic, plants)
1. bifunctional chorismate mutase/prephenate dehydratase (PREPHENATEDEHYDRAT-RXN)
   H+ + prephenate ⇌ 3-phenyl-2-oxopropanoate + H2O + CO2  (cytosol)
   Genes: (UTI89_C2933) or (UTI89_C2932)
2. aromatic-amino-acid aminotransferase (RXN-15200)
   L-tyrosine + 3-phenyl-2-oxopropanoate ⇌ L-phenylalanine + 3-(4-hydroxyphenyl)pyruvate  (cytosol)
   Genes: UTI89_C4629

3-dimethylallyl-4-hydroxybenzoate biosynthesis
1. bifunctional chorismate mutase/prephenate dehydratase (PREPHENATEDEHYDROG-RXN)
   prephenate + NAD+ → 3-(4-hydroxyphenyl)pyruvate + CO2 + NADH  (cytosol)
   Genes: UTI89_C2933

glutathione-glutaredoxin redox reactions
1. glutaredoxin reductase (glutathione) (PRODISULFREDUCT-A-RXN)
   2 glutathione + an oxidized glutaredoxin → glutathione disulfide + a glutaredoxin dithiol  (cytosol)
2. glutaredoxin 2 (RXN0-7271)
   a protein with a disulfide bond + a glutaredoxin dithiol → a protein with reduced L-cysteine residues + an oxidized glutaredoxin  (cytosol)
   Genes: (UTI89_C4152) or (UTI89_C0852) or (UTI89_C1189) or (UTI89_C1371)

beta-alanine biosynthesis II
1. Propanoate:CoA ligase (AMP-forming) (PROPIONATE--COA-LIGASE-RXN)
   CoA + propanoate + ATP → propanoyl-CoA + diphosphate + AMP  (cytosol)
   Genes: UTI89_C0366

(S)-propane-1,2-diol degradation
1. acetate kinase (PROPKIN-RXN)
   ATP + propanoate ⇌ propanoyl phosphate + ADP  (cytosol)
   Genes: (UTI89_C2579) or (UTI89_C3550) or (UTI89_C2052)

PRPP biosynthesis
1. ribose-phosphate pyrophosphokinase (PRPPSYN-RXN)
   ATP + D-ribose 5-phosphate ⇌ H+ + AMP + 5-phospho-α-D-ribose 1-diphosphate  (cytosol)
   Genes: UTI89_C1401

4-amino-2-methyl-5-diphosphomethylpyrimidine biosynthesis
1. phosphomethylpyrimidine kinase (PYRIMSYN3-RXN)
   4-amino-2-methyl-5-(phosphooxymethyl)pyrimidine + ATP → 4-amino-2-methyl-5-(diphosphooxymethyl)pyrimidine + ADP  (cytosol)
   Genes: UTI89_C2377

PWY-8275
1. putative electron transport protein YccM (PYRUFLAVREDUCT-RXN)
   2 an oxidized ferredoxin [iron-sulfur] cluster + pyruvate + CoA ⇌ acetyl-CoA + CO2 + 2 a reduced ferredoxin [iron-sulfur] cluster + H+  (cytosol)
   Genes: UTI89_C1055

pyruvate fermentation to acetate I
1. putative electron transport protein YccM (PYRUFLAVREDUCT-RXN)
   2 an oxidized ferredoxin [iron-sulfur] cluster + pyruvate + CoA ⇌ acetyl-CoA + CO2 + 2 a reduced ferredoxin [iron-sulfur] cluster + H+  (cytosol)
   Genes: UTI89_C1055

pyruvate fermentation to acetate VI
1. putative electron transport protein YccM (PYRUFLAVREDUCT-RXN)
   2 an oxidized ferredoxin [iron-sulfur] cluster + pyruvate + CoA ⇌ acetyl-CoA + CO2 + 2 a reduced ferredoxin [iron-sulfur] cluster + H+  (cytosol)
   Genes: UTI89_C1055
2. succinyl-CoA synthetase (SUCCCOASYN-RXN)
   succinate + CoA + ATP ⇌ succinyl-CoA + ADP + phosphate  (cytosol)
   Genes: (UTI89_C0724 and UTI89_C4635) or (UTI89_C0723 and UTI89_C4634)

PWY-8189
1. putative electron transport protein YccM (PYRUFLAVREDUCT-RXN)
   2 an oxidized ferredoxin [iron-sulfur] cluster + pyruvate + CoA ⇌ acetyl-CoA + CO2 + 2 a reduced ferredoxin [iron-sulfur] cluster + H+  (cytosol)
   Genes: UTI89_C1055

reductive monocarboxylic acid cycle
1. putative electron transport protein YccM (PYRUFLAVREDUCT-RXN)
   2 an oxidized ferredoxin [iron-sulfur] cluster + pyruvate + CoA ⇌ acetyl-CoA + CO2 + 2 a reduced ferredoxin [iron-sulfur] cluster + H+  (cytosol)
   Genes: UTI89_C1055
2. hypothetical protein (PYRUVFORMLY-RXN)
   formate + acetyl-CoA ⇌ pyruvate + CoA  (cytosol)
   Genes: (UTI89_C4542 and UTI89_C4964) or (UTI89_C0826) or (UTI89_C0974) or (UTI89_C3549) or (UTI89_C2901) or (UTI89_C4542)

pyruvate fermentation to acetate VII
1. putative electron transport protein YccM (PYRUFLAVREDUCT-RXN)
   2 an oxidized ferredoxin [iron-sulfur] cluster + pyruvate + CoA ⇌ acetyl-CoA + CO2 + 2 a reduced ferredoxin [iron-sulfur] cluster + H+  (cytosol)
   Genes: UTI89_C1055

superpathway of glycolysis, pyruvate dehydrogenase, TCA, and glyoxylate bypass
1. pyruvate dehydrogenase (PYRUVDEH-RXN)
   pyruvate + CoA + NAD+ → acetyl-CoA + CO2 + NADH  (cytosol)
   Genes: (UTI89_C0127) or (UTI89_C0128) or (UTI89_C0874)

pyruvate fermentation to acetate V
1. pyruvate dehydrogenase (PYRUVDEH-RXN)
   pyruvate + CoA + NAD+ → acetyl-CoA + CO2 + NADH  (cytosol)
   Genes: (UTI89_C0127) or (UTI89_C0128) or (UTI89_C0874)
2. succinyl-CoA synthetase (SUCCCOASYN-RXN)
   succinate + CoA + ATP ⇌ succinyl-CoA + ADP + phosphate  (cytosol)
   Genes: (UTI89_C0724 and UTI89_C4635) or (UTI89_C0723 and UTI89_C4634)

queuosine biosynthesis II (queuine salvage)
1. Q-insertase (QUEUOSINE-TRNA-RIBOSYLTRANSFERASE-RXN)
   queuine + a guanine34 in tRNA → a queuosine34 in tRNA + guanine  (cytosol)
   Genes: UTI89_C0428

pentose phosphate pathway (oxidative branch) II
1. probable hexulose-6-phosphate synthase (R10-RXN)
   hexulose 6-phosphate ⇌ D-ribulose 5-phosphate + formaldehyde  (cytosol)
   Genes: (UTI89_C4796) or (UTI89_C4125)

succinate fermentation to butanoate
1. acetate CoA-transferase (R11-RXN)
   butanoyl-CoA + acetate ⇌ butanoate + acetyl-CoA  (cytosol)
   Genes: (UTI89_C2504) or (UTI89_C2503) or (UTI89_C4623) or (UTI89_C1886)

dimethylsulfoniopropanoate biosynthesis III (algae and phytoplankton)
1. L-methionine:2-oxo-acid aminotransferase (R15-RXN)
   L-methionine + a 2-oxo carboxylate ⇌ 4-(methylsulfanyl)-2-oxobutanoate + a proteinogenic amino acid  (cytosol)
   Genes: UTI89_C0603

L-homomethionine biosynthesis
1. L-methionine:2-oxo-acid aminotransferase (R15-RXN)
   L-methionine + a 2-oxo carboxylate ⇌ 4-(methylsulfanyl)-2-oxobutanoate + a proteinogenic amino acid  (cytosol)
   Genes: UTI89_C0603

L-sorbose degradation
1. rxn02313 (R262-RXN)
   NAD(P)H + keto-L-sorbose 1-phosphate + H+ ⇌ NAD(P)+ + D-sorbitol 6-phosphate  (cytosol)
   Genes: (UTI89_C4583) or (UTI89_C3319)
2. sorbitol-6-phosphate 2-dehydrogenase (SORB6PDEHYDROG-RXN)
   D-sorbitol 6-phosphate + NAD+ ⇌ keto-D-fructose 6-phosphate + NADH + H+  (cytosol)
   Genes: (UTI89_C3067) or (UTI89_C4588)

acrylonitrile degradation I
1. Acrylamidase (R311-RXN)
   acrylamide + H2O → ammonium + acrylate  (cytosol)
   Genes: (UTI89_C0629) or (UTI89_C4786) or (UTI89_C3472) or (UTI89_C2212)

hydrogen to fumarate electron transfer
1. fumarate reductase 13 kDa hydrophobic protein (R601-RXN)
   a menaquinol + fumarate ⇌ a menaquinone + succinate  (cytosol)
   Genes: (UTI89_C4752) or (UTI89_C4753) or (UTI89_C4754) or (UTI89_C4751)
2. hydrogen:menaquinone oxidoreductase (RXN0-5256)
   a menaquinone [cytosol] + 2 H+ [cytosol] + H2 [extracellular] ⇌ a menaquinol [cytosol] + 2 H+ [extracellular]
   Genes: (UTI89_C1862) or (UTI89_C1639) or (UTI89_C1181) or (UTI89_C1040) or (UTI89_C3419) or (UTI89_C3418) or (UTI89_C1041) or (UTI89_C3416) or (UTI89_C3417) or (UTI89_C1042) or (UTI89_C3414) or (UTI89_C3412)

NADH to fumarate electron transfer
1. fumarate reductase 13 kDa hydrophobic protein (R601-RXN)
   a menaquinol + fumarate ⇌ a menaquinone + succinate  (cytosol)
   Genes: (UTI89_C4752) or (UTI89_C4753) or (UTI89_C4754) or (UTI89_C4751)

glycerol-3-phosphate to fumarate electron transfer
1. fumarate reductase 13 kDa hydrophobic protein (R601-RXN)
   a menaquinol + fumarate ⇌ a menaquinone + succinate  (cytosol)
   Genes: (UTI89_C4752) or (UTI89_C4753) or (UTI89_C4754) or (UTI89_C4751)
2. anaerobic glycerol-3-phosphate dehydrogenase (RXN-15740)
   a menaquinone + sn-glycerol 3-phosphate → a menaquinol + glycerone phosphate  (cytosol)
   Genes: (UTI89_C2523) or (UTI89_C2521) or (UTI89_C3926) or (UTI89_C2522)

roseoflavin biosynthesis
1. riboflavin biosynthesis protein RibF; riboflavin kinase (flavokinase) (RIBOFLAVINKIN-RXN)
   riboflavin + ATP → FMN + ADP + H+  (cytosol)
   Genes: UTI89_C0027

ribose phosphorylation
1. hypothetical sugar kinase YeiI (RIBOKIN-RXN)
   D-ribofuranose + ATP → D-ribofuranose 5-phosphate + ADP + H+  (cytosol)
   Genes: (UTI89_C2435) or (UTI89_C4307)

putrescine degradation III
1. spermidine N(1)-acetyltransferase (RXN-0)
   acetyl-CoA + putrescine → CoA + H+ + N-acetylputrescine  (cytosol)
   Genes: UTI89_C1771

canavanine biosynthesis
1. argininosuccinate synthetase (RXN-10)
   O-ureido-L-homoserine + L-aspartate + ATP → H+ + canavaninosuccinate + AMP + diphosphate  (cytosol)
   Genes: UTI89_C3604
2. argininosuccinate lyase (RXN-22)
   canavaninosuccinate → L-canavanine + fumarate  (cytosol)
   Genes: (UTI89_C4551) or (UTI89_C4592)

4-methylcatechol degradation (ortho cleavage)
1. RXN-10085
   succinyl-CoA + 4-methyl-3-oxoadipate → succinate + 4-methyl-3-oxoadipyl-CoA  (cytosol)
   Genes: UTI89_C2503

L-phenylalanine degradation III
1. putative aminotransferase (RXN-10814)
   L-phenylalanine + 2-oxoglutarate ⇌ 3-phenyl-2-oxopropanoate + L-glutamate  (cytosol)
   Genes: (UTI89_C4629) or (UTI89_C0976) or (UTI89_C1000) or (UTI89_C2711) or (UTI89_C2572) or (UTI89_C1658)
2. Phenylethylalcohol:NAD+ oxidoreductase (RXN-7700)
   2-phenylethanol + NAD+ ⇌ H+ + phenylacetaldehyde + NADH  (cytosol)
   Genes: (UTI89_C1438 and UTI89_C4967) or (UTI89_C4131 and UTI89_C4965) or (UTI89_C1696) or (UTI89_C0376)

L-phenylalanine degradation II (anaerobic)
1. putative aminotransferase (RXN-10814)
   L-phenylalanine + 2-oxoglutarate ⇌ 3-phenyl-2-oxopropanoate + L-glutamate  (cytosol)
   Genes: (UTI89_C4629) or (UTI89_C0976) or (UTI89_C1000) or (UTI89_C2711) or (UTI89_C2572) or (UTI89_C1658)

L-phenylalanine degradation VI (Stickland reaction)
1. putative aminotransferase (RXN-10814)
   L-phenylalanine + 2-oxoglutarate ⇌ 3-phenyl-2-oxopropanoate + L-glutamate  (cytosol)
   Genes: (UTI89_C4629) or (UTI89_C0976) or (UTI89_C1000) or (UTI89_C2711) or (UTI89_C2572) or (UTI89_C1658)

L-phenylalanine degradation IV (mammalian, via side chain)
1. putative aminotransferase (RXN-10814)
   L-phenylalanine + 2-oxoglutarate ⇌ 3-phenyl-2-oxopropanoate + L-glutamate  (cytosol)
   Genes: (UTI89_C4629) or (UTI89_C0976) or (UTI89_C1000) or (UTI89_C2711) or (UTI89_C2572) or (UTI89_C1658)

phosphinothricin tripeptide biosynthesis
1. PrpB protein (RXN-10827)
   1-carboxyvinyl carboxyphosphonate → carboxyphosphinopyruvate  (cytosol)
   Genes: UTI89_C0363
2. PrpB protein (RXN-10828)
   carboxyphosphinopyruvate + H+ → 3-(hydroxyphosphinoyl)pyruvate + CO2  (cytosol)
   Genes: UTI89_C0363

phosalacine biosynthesis
1. PrpB protein (RXN-10827)
   1-carboxyvinyl carboxyphosphonate → carboxyphosphinopyruvate  (cytosol)
   Genes: UTI89_C0363
2. PrpB protein (RXN-10828)
   carboxyphosphinopyruvate + H+ → 3-(hydroxyphosphinoyl)pyruvate + CO2  (cytosol)
   Genes: UTI89_C0363

superpathway of sulfide oxidation (Acidithiobacillus ferrooxidans)
1. RXN-10851
   2 S-sulfanylglutathione + a reduced unknown two electron carrier ⇌ bisorganyltrisulfane + hydrogen sulfide + an oxidized unknown electron carrier  (cytosol)

D-myo-inositol (1,4,5)-trisphosphate degradation
1. inositol monophosphatase (RXN-10952)
   1D-myo-inositol 4-monophosphate + H2O → myo-inositol + phosphate  (cytosol)
   Genes: (UTI89_C2855) or (UTI89_C1065)

yersiniabactin biosynthesis
1. RXN-11113
   H+ + salicylate + ATP → (salicyl)adenylate + diphosphate  (cytosol)
   Genes: UTI89_C2187
2. thiazolinyl-S-HMWP1 reductase (RXN-11105)
   3 S-adenosyl-L-methionine + (salicyl)adenylate + 3 L-cysteine + malonyl-CoA + 6 NADPH + 3 H+ → yersiniabactin + CoA + 3 S-adenosyl-L-homocysteine + 6 NADP+ + 8 H2O + AMP  (cytosol)
   Genes: (UTI89_C2183) or (UTI89_C2187) or (UTI89_C2185)

salicylate degradation IV
1. RXN-11113
   H+ + salicylate + ATP → (salicyl)adenylate + diphosphate  (cytosol)
   Genes: UTI89_C2187

pseudomonine biosynthesis
1. RXN-11113
   H+ + salicylate + ATP → (salicyl)adenylate + diphosphate  (cytosol)
   Genes: UTI89_C2187

pyochelin biosynthesis
1. RXN-11113
   H+ + salicylate + ATP → (salicyl)adenylate + diphosphate  (cytosol)
   Genes: UTI89_C2187

thymine degradation
1. hypothetical protein YeiA (RXN-11209)
   5,6-dihydrothymine + NADP+ ⇌ thymine + NADPH + H+  (cytosol)
   Genes: UTI89_C2420
2. 5,6-Dihydrothymine amidohydrolase (RXN-11211)
   H2O + 5,6-dihydrothymine ⇌ 3-(carbamoylamino)-2-methylpropanoate + H+  (cytosol)
   Genes: UTI89_C3258

salicortin biosynthesis
1. RXN-11272
   benzylbenzoate + H2O ⇌ H+ + benzoate + benzyl alcohol  (cytosol)
   Genes: UTI89_C3913

benzoate biosynthesis I (CoA-dependent, beta-oxidative)
1. RXN-11272
   benzylbenzoate + H2O ⇌ H+ + benzoate + benzyl alcohol  (cytosol)
   Genes: UTI89_C3913

8-amino-7-oxononanoate biosynthesis II
1. hypothetical protein (RXN-11484)
   a pimeloyl-[acp] + L-alanine + H+ → (8S)-8-amino-7-oxononanoate + CO2 + a soluble [acyl-carrier protein]  (cytosol)
   Genes: (UTI89_C0774) or (UTI89_C3400)

8-amino-7-oxononanoate biosynthesis IV
1. hypothetical protein (RXN-11484)
   a pimeloyl-[acp] + L-alanine + H+ → (8S)-8-amino-7-oxononanoate + CO2 + a soluble [acyl-carrier protein]  (cytosol)
   Genes: (UTI89_C0774) or (UTI89_C3400)

pyruvate to cytochrome bo oxidase electron transfer
1. pyruvate oxidase (RXN-11496)
   pyruvate + H2O + a ubiquinone → acetate + CO2 + an ubiquinol  (cytosol)
   Genes: UTI89_C0874
2. cytochrome o ubiquinol oxidase C subunit (RXN0-5268)
   2 an ubiquinol [cytosol] + dioxygen [cytosol] + 5 H+ [cytosol] → 2 H2O [cytosol] + 2 a ubiquinone [cytosol] + 5 H+ [extracellular]
   Genes: (UTI89_C0456) or (UTI89_C0455) or (UTI89_C0454) or (UTI89_C0451) or (UTI89_C0452)

pyruvate to cytochrome bd oxidase electron transfer
1. pyruvate oxidase (RXN-11496)
   pyruvate + H2O + a ubiquinone → acetate + CO2 + an ubiquinol  (cytosol)
   Genes: UTI89_C0874
2. cytochrome d terminal oxidase (RXN0-5266)
   2 an ubiquinol [cytosol] + dioxygen [cytosol] + 4 H+ [cytosol] → 4 H+ [extracellular] + 2 H2O [cytosol] + 2 a ubiquinone [cytosol]
   Genes: (UTI89_C1047) or (UTI89_C0727) or (UTI89_C0729) or (UTI89_C1046) or (UTI89_C3663)

sulfolactate degradation III
1. putative aminotransferase (RXN-11737)
   L-cysteate + 2-oxoglutarate ⇌ 3-sulfopyruvate + L-glutamate  (cytosol)
   Genes: (UTI89_C2711) or (UTI89_C1000) or (UTI89_C1658) or (UTI89_C2572)

coenzyme M biosynthesis II
1. putative aminotransferase (RXN-11737)
   L-cysteate + 2-oxoglutarate ⇌ 3-sulfopyruvate + L-glutamate  (cytosol)
   Genes: (UTI89_C2711) or (UTI89_C1000) or (UTI89_C1658) or (UTI89_C2572)

(R)-cysteate degradation
1. putative aminotransferase (RXN-11737)
   L-cysteate + 2-oxoglutarate ⇌ 3-sulfopyruvate + L-glutamate  (cytosol)
   Genes: (UTI89_C2711) or (UTI89_C1000) or (UTI89_C1658) or (UTI89_C2572)

acetan biosynthesis
1. putative colanic acid biosynthsis UDP-glucose lipid carrier transferase (RXN-11791)
   UDP-α-D-glucose + di-trans,octa-cis-undecaprenyl phosphate → UMP + α-D-Glc-PP-Und  (cytosol)
   Genes: UTI89_C2320

xanthan biosynthesis
1. putative colanic acid biosynthsis UDP-glucose lipid carrier transferase (RXN-11791)
   UDP-α-D-glucose + di-trans,octa-cis-undecaprenyl phosphate → UMP + α-D-Glc-PP-Und  (cytosol)
   Genes: UTI89_C2320

L-ascorbate degradation IV
1. L-idonate 5-dehydrogenase (RXN-12107)
   L-idonate + NAD+ → 5-dehydro-D-gluconate + NADH + H+  (cytosol)
   Genes: UTI89_C4874

hydrogen production V
1. hydrogenase (RXN-12275)
   a reduced hydrogenase 3 + H+ → H2 + an oxidized hydrogenase 3  (cytosol)
   Genes: (UTI89_C3087) or (UTI89_C3085) or (UTI89_C3084) or (UTI89_C3086) or (UTI89_C3082) or (UTI89_C3083)

superpathway of photosynthetic hydrogen production
1. NAD(P)H dehydrogenase (plastoquinone) (RXN-12303)
   a plastoquinone + NAD(P)H + H+ ⇌ a plastoquinol + NAD(P)+  (cytosol)
   Genes: UTI89_C3455

1,4-dihydroxy-6-naphthoate biosynthesis II
1. methylthioadenosine nucleosidase (RXN-12346)
   6-amino-6-deoxyfutalosine + H2O → dehypoxanthine futalosine + adenine  (cytosol)
   Genes: UTI89_C0175

tRNA methylation (yeast)
1. tRNA (Guanosine-2'-O-)-methyltransferase (RXN-12374)
   S-adenosyl-L-methionine + a guanine10 in tRNA → an N2-methylguanine10 in tRNA + S-adenosyl-L-homocysteine + H+  (cytosol)
   Genes: UTI89_C4196
2. RXN-14517
   S-adenosyl-L-methionine + guanine37 in tRNAPhe → an N1-methylguanine37 in tRNAPhe + S-adenosyl-L-homocysteine + H+  (cytosol)
   Genes: UTI89_C2940

starch degradation II
1. 4-alpha-glucanotransferase (RXN-12391)
   a glucan + maltotriose ⇌ a glucan + D-glucopyranose  (cytosol)
   Genes: UTI89_C3917

two-component alkanesulfonate monooxygenase
1. FMN reductase (RXN-12444)
   FMN + NADPH + 2 H+ → FMNH2 + NADP+  (cytosol)
   Genes: (UTI89_C1009) or (UTI89_C4429) or (UTI89_C3128) or (UTI89_C4266) or (UTI89_C1070) or (UTI89_C1680)
2. alkanesulfonate monooxygenase (RXN0-280)
   an alkylsulfonate + FMNH2 + dioxygen → an aldehyde + sulfite + H2O + FMN + 2 H+  (cytosol)
   Genes: UTI89_C1007

thiamine diphosphate biosynthesis II (Bacillus)
1. thiamine-phosphate pyrophosphorylase (RXN-12610)
   2-(2-carboxy-4-methylthiazol-5-yl)ethyl phosphate + 4-amino-2-methyl-5-(diphosphooxymethyl)pyrimidine + 2 H+ → thiamine phosphate + CO2 + diphosphate  (cytosol)
   Genes: UTI89_C3826
2. thiamin-monophosphate kinase (THI-P-KIN-RXN)
   thiamine phosphate + ATP → thiamine diphosphate + ADP  (cytosol)
   Genes: UTI89_C0440

thiamine diphosphate biosynthesis III (Staphylococcus)
1. thiamine-phosphate pyrophosphorylase (RXN-12610)
   2-(2-carboxy-4-methylthiazol-5-yl)ethyl phosphate + 4-amino-2-methyl-5-(diphosphooxymethyl)pyrimidine + 2 H+ → thiamine phosphate + CO2 + diphosphate  (cytosol)
   Genes: UTI89_C3826

thiamine diphosphate biosynthesis I (E. coli)
1. thiamin phosphate synthase (RXN-12611)
   4-amino-2-methyl-5-(diphosphooxymethyl)pyrimidine + 2 H+ + 2-[(2R,5Z)-2-carboxy-4-methylthiazol-5(2H)-ylidene]ethyl phosphate → diphosphate + thiamine phosphate + CO2  (cytosol)
   Genes: UTI89_C3826
2. thiamin-monophosphate kinase (THI-P-KIN-RXN)
   thiamine phosphate + ATP → thiamine diphosphate + ADP  (cytosol)
   Genes: UTI89_C0440

selenate reduction
1. sulfate adenylyltransferase subunit 2 (RXN-12720)
   selenate + ATP + H+ → adenosine 5'-phosphoselenate + diphosphate  (cytosol)
   Genes: (UTI89_C3123) or (UTI89_C3122)
2. Painter reaction (RXN-12864)
   selenite + 4 glutathione + 2 H+ → selenodiglutathione + glutathione disulfide + 3 H2O  (cytosol)

NADH repair
1. RXN-12753
   NADH + H2O → (S)-NADHX  (cytosol)
2. RXN-12754
   NADH + H2O → (R)-NADHX  (cytosol)

NADH repair (prokaryotes)
1. RXN-12753
   NADH + H2O → (S)-NADHX  (cytosol)
2. RXN-12754
   NADH + H2O → (R)-NADHX  (cytosol)

lipoate biosynthesis and incorporation III (Bacillus)
1. octanoyl:GcvH transferase (RXN-13037)
   an octanoyl-[acp] + [glycine cleavage system lipoyl-carrier protein]-L-lysine → a [glycine-cleavage complex H protein] N6-octanoyl-L-lysine + a soluble [acyl-carrier protein] + H+  (cytosol)
   Genes: UTI89_C0632
2. LS (RXN0-949)
   a [lipoyl-carrier protein] N6-octanoyl-L-lysine + 2 S-adenosyl-L-methionine + 6 H+ + 2 a reduced ferredoxin [iron-sulfur] cluster + an [Fe-S] cluster scaffold protein carrying a [4Fe-4S]+2 cluster → a [lipoyl-carrier protein]-N6-[(R)-dihydrolipoyl]-L-lysine + 2 S2- + 2 5'-deoxyadenosine + 2 L-methionine + an [Fe-S] cluster scaffold protein + 4 Fe2+ + 2 an oxidized ferredoxin [iron-sulfur] cluster  (cytosol)
   Genes: UTI89_C0631

lipoate salvage II
1. lipoate-protein ligase A (RXN-8654)
   H+ + (R)-lipoate + ATP → [(R)-lipoyl]adenylate + diphosphate  (cytosol)
   Genes: UTI89_C5157
2. lipoate-protein ligase A (RXN-13039)
   [(R)-lipoyl]adenylate + [glycine cleavage system lipoyl-carrier protein]-L-lysine → a [glycine-cleavage complex H protein] N6-[(R)-lipoyl]-L-lysine + AMP + 2 H+  (cytosol)
   Genes: UTI89_C5157

4-hydroxyacetophenone degradation
1. aryl-ester hydrolase (RXN-13126)
   4-acetoxyphenol + H2O → hydroquinone + acetate + H+  (cytosol)
   Genes: UTI89_C3913

UDP-N-acetyl-alpha-D-quinovosamine biosynthesis
1. UDP-N-acetyl-alpha-D-glucosamine hydro-lyase (RXN-13252)
   UDP-N-acetyl-α-D-glucosamine → UDP-2-acetamido-2,6-dideoxy-α-D-xylo-hex-4-ulose + H2O  (cytosol)
   Genes: (UTI89_C4349) or (UTI89_C2319) or (UTI89_C3405)

2-acetamido-4-amino-2,4,6-trideoxy-alpha-D-galactosyl-diphospho-ditrans,octacis-undecaprenol biosynthesis
1. UDP-N-acetyl-alpha-D-glucosamine hydro-lyase (RXN-13252)
   UDP-N-acetyl-α-D-glucosamine → UDP-2-acetamido-2,6-dideoxy-α-D-xylo-hex-4-ulose + H2O  (cytosol)
   Genes: (UTI89_C4349) or (UTI89_C2319) or (UTI89_C3405)

UDP-N,N'-diacetylbacillosamine biosynthesis
1. UDP-N-acetyl-alpha-D-glucosamine hydro-lyase (RXN-13252)
   UDP-N-acetyl-α-D-glucosamine → UDP-2-acetamido-2,6-dideoxy-α-D-xylo-hex-4-ulose + H2O  (cytosol)
   Genes: (UTI89_C4349) or (UTI89_C2319) or (UTI89_C3405)

UDP-N-acetyl-alpha-D-fucosamine biosynthesis
1. UDP-N-acetyl-alpha-D-glucosamine hydro-lyase (RXN-13252)
   UDP-N-acetyl-α-D-glucosamine → UDP-2-acetamido-2,6-dideoxy-α-D-xylo-hex-4-ulose + H2O  (cytosol)
   Genes: (UTI89_C4349) or (UTI89_C2319) or (UTI89_C3405)

UDP-yelosamine biosynthesis
1. UDP-N-acetyl-alpha-D-glucosamine hydro-lyase (RXN-13252)
   UDP-N-acetyl-α-D-glucosamine → UDP-2-acetamido-2,6-dideoxy-α-D-xylo-hex-4-ulose + H2O  (cytosol)
   Genes: (UTI89_C4349) or (UTI89_C2319) or (UTI89_C3405)

heptadecane biosynthesis
1. bifunctional 2-acylglycerophosphoethanolamine acyltransferase/acyl-acyl carrier protein synthetase (RXN-13268)
   stearate + a soluble [acyl-carrier protein] + ATP → a stearoyl-[acp] + AMP + diphosphate  (cytosol)
   Genes: UTI89_C3240

diacylglycerol and triacylglycerol biosynthesis
1. glycerol-3-phosphate acyltransferase (RXN-1381)
   an acyl-CoA + sn-glycerol 3-phosphate → a 1-acyl-sn-glycerol 3-phosphate + CoA  (cytosol)
   Genes: UTI89_C4611
2. 1-acyl-sn-glycerol-3-phosphate acyltransferase (RXN-1623)
   an acyl-CoA + a 1-acyl-sn-glycerol 3-phosphate → a 1,2-diacyl-sn-glycerol 3-phosphate + CoA  (cytosol)
   Genes: (UTI89_C3444) or (UTI89_C4450)

L-phenylalanine degradation V
1. molybdopterin biosynthesis, protein B (RXN-13908)
   4a-hydroxy-N10-formyltetrahydrofolate → an N10-formyl-7,8-dihydrofolate + H2O  (cytosol)
   Genes: UTI89_C0781
2. dihydropteridine reductase, ferrisiderophore reductase activity (RXN-13909)
   an N10-formyl-7,8-dihydrofolate + NADH + H+ → an N10-formyltetrahydrofolate + NAD+  (cytosol)
   Genes: (UTI89_C2871) or (UTI89_C0578)

tunicamycin biosynthesis
1. UDP-sugar hydrolase (5'-nucleotidase) (RXN-14025)
   UMP + H2O → uridine + phosphate  (cytosol)
   Genes: (UTI89_C3115) or (UTI89_C2573) or (UTI89_C5083) or (UTI89_C4527 and UTI89_C4530 and UTI89_C4528) or (UTI89_C0508) or (UTI89_C0669)

indole-3-acetate biosynthesis V (bacteria and fungi)
1. putative amidase (RXN-1404)
   (indol-3-yl)acetonitrile + 2 H2O → (indol-3-yl)acetate + ammonium  (cytosol)
   Genes: UTI89_C0629